Path2Models BMID000000141849: Atrazine degradation
Organism: Staphylothermus marinus (strain ATCC 43588 / DSM 3639 / F1)
1 reaction and 1 gene.
The model assigns no subsystems; reactions are grouped by the KEGG pathway of their KEGG reaction, so a group may be only a fragment of its pathway. Arrows are two-way because the pipeline did not curate directions.

1. R05572, EC 3.8.1.-
   H2O + deisopropylatrazine <-> H(+) + Cl(-) + 4-amino-6-(ethylamino)-1,3,5-triazin-2-ol  (intracellular)
   Genes: SMAR_RS01925